AGORA2 Prevotella denticola F0289: Valine, leucine, and isoleucine metabolism
Organism: Prevotella denticola F0289
8 reactions and 2 genes.
Reactions are grouped by the subsystem they have in other AGORA2 strains.

1. Isoleucine Transaminase (ILETA), EC 2.6.1.42
   2-Oxoglutarate + L-isoleucine <-> 3-methyl-2-oxopentanoate + L-glutamate  (cytoplasm)
   Genes: 767031.3.1680_18.peg

2. 2-oxoisovalerate dehydrogenase (acylating; 3-methyl-2-oxopentanoate) (OIVD3), EC 1.2.1.25
   3-methyl-2-oxopentanoate + CoA + NAD+ -> 2-methylbutanoyl-CoA(4-) + CO2 + NADH  (cytoplasm)

3. Leucine Transaminase (LEUTA), EC 2.6.1.42, 2.6.1.6, 2.6.1.67
   2-Oxoglutarate + L-leucine <-> 4-methyl-2-oxopentanoate + L-glutamate  (cytoplasm)
   Genes: 767031.3.1680_18.peg

4. 2-oxoisovalerate dehydrogenase (acylating; 4-methyl-2-oxopentaoate) (OIVD1r), EC 1.2.1.25
   4-methyl-2-oxopentanoate + CoA + NAD+ <-> CO2 + Isovaleryl-CoA + NADH  (cytoplasm)

5. Valine Transaminase (VALTA), EC 2.6.1.42, 2.6.1.6
   2-Oxoglutarate + L-valine <-> 3-methyl-2-oxobutanoate + L-glutamate  (cytoplasm)
   Genes: 767031.3.1680_18.peg

6. Leucine oxidation by gut bacteria (LEUO)
   2 H2O + 3 L-leucine -> CO2 + 2 Isocaproate + Isovalerate, 3-Methylbutanoate + 3 Ammonium  (cytoplasm)

7. Methylmalonyl Coenzyme A Decarboxylase (MMCD), EC 4.1.1.9
   H+ + (S)-methylmalonyl-CoA(5-) -> CO2 + Propanoyl-CoA  (cytoplasm)
   Genes: g.3366.peg.1100

8. Valine oxidation by gut bacteria (VALO)
   4 H2O + 5 L-valine -> CO2 + H+ + 6 Isobutyrate, 2-Methylpropanoate + 5 Ammonium  (cytoplasm)

Genes: 767031.3.1680_18.peg, g.3366.peg.1100